Histidine metabolism in Bacteroides fragilis HMW 610
Subsystem of AGORA2 Bacteroides fragilis HMW 610, a genome-scale metabolic model of Bacteroides fragilis HMW 610, version 2.01. It holds 18 reactions and 22 genes.

1. ATP phosphoribosyltransferase, EC 2.4.2.17
   ATP + 5-Phospho-alpha-D-ribose 1-diphosphate => Diphosphate + 1-(5-Phosphoribosyl)-ATP  (cytosol)
   Genes: 1073386.3.1396_1.peg

2. phosphoribosyl-ATP pyrophosphatase, EC 3.6.1.31
   H2O + 1-(5-Phosphoribosyl)-ATP => H+ + Diphosphate + 1-(5-Phosphoribosyl)-AMP  (cytosol)
   Genes: 1073386.3.1102_5_4.peg

3. phosphoribosyl-AMP cyclohydrolase, EC 3.5.4.19
   H2O + 1-(5-Phosphoribosyl)-AMP => 1-(5-Phosphoribosyl)-5-[(5-phosphoribosylamino)methylideneamino]imidazole-4-carboxamide  (cytosol)
   Genes: 1073386.3.1102_5_4.peg

4. 1-(5-phosphoribosyl)-5-[(5-phosphoribosylamino)methylideneamino)imidazole-4-carboxamide isomerase, EC 5.3.1.16
   1-(5-Phosphoribosyl)-5-[(5-phosphoribosylamino)methylideneamino]imidazole-4-carboxamide <=> 5-[(5-phospho-1-deoxyribulos-1-ylamino)methylideneamino]-1-(5-phosphoribosyl)imidazole-4-carboxamide  (cytosol)
   Genes: 1073386.3.1104_6.peg

5. Imidazole-glycerol-3-phosphate synthase, EC 2.4.2.-
   L-glutamine + 5-[(5-phospho-1-deoxyribulos-1-ylamino)methylideneamino]-1-(5-phosphoribosyl)imidazole-4-carboxamide => 5-Amino-1-(5-Phospho-D-ribosyl)imidazole-4-carboxamide + D-erythro-1-(Imidazol-4-yl)glycerol 3-phosphate + L-glutamate + H+  (cytosol)
   Genes: 1073386.3.1105_7.peg

6. imidazoleglycerol-phosphate dehydratase, EC 4.2.1.19
   D-erythro-1-(Imidazol-4-yl)glycerol 3-phosphate => H2O + 3-(Imidazol-4-yl)-2-oxopropyl phosphate  (cytosol)
   Genes: 1073386.3.1393_11_8.peg

7. Histidinol-phosphate aminotransferase (EC 2.6.1.9)
   2-Oxoglutarate + L-Histidinol phosphate <=> L-glutamate + 3-(Imidazol-4-yl)-2-oxopropyl phosphate  (cytosol)
   Genes: 1073386.3.1394_9.peg

8. histidinol-phosphatase, EC 3.1.3.15
   H2O + L-Histidinol phosphate => L-Histidinol + phosphate  (cytosol)
   Genes: 1073386.3.1393_11_8.peg or 1073386.3.2629_11.peg or 1073386.3.3144_11.peg

9. histidinol dehydrogenase, EC 1.1.1.23
   H2O + L-Histidinol + 2 NAD+ => 3 H+ + L-histidine + 2 NADH  (cytosol)
   Genes: 1073386.3.1395_15.peg

10. Histidase, EC 4.3.1.3
   L-histidine => Ammonium + Urocanate  (cytosol)
   Genes: HMPREF1203_RS04335 or WP_005811324.1

11. Urocanase, EC 4.2.1.49
   H2O + Urocanate => 4-Imidazolone-5-propanoate  (cytosol)
   Genes: HMPREF1203_RS04315 or WP_005811331.1

12. Imidazolonepropionase, EC 3.5.2.7
   4-Imidazolone-5-propanoate + H2O => N-Formimidoyl-L-glutamate + H+  (cytosol)
   Genes: WP_005811327.1 or HMPREF1203_RS04325

13. formimidoylglutamase, EC 3.5.3.8
   N-Formimidoyl-L-glutamate + H2O + H+ => Formamide + L-glutamate  (cytosol)
   Genes: HMPREF1203_RS18115 or HMPREF1203_RS05505

14. Histidine Decarboxylase, EC 4.1.1.22, 4.1.1.28
   H+ + L-histidine => CO2 + Histamine  (cytosol)
   Genes: WP_005809470.1

15. L-histidinol:NAD+ oxidoreductase
   L-Histidinol + NAD+ <=> H+ + L-Histidinal + NADH  (cytosol)
   Genes: (HMPREF1203_RS15830 or WP_005780330.1) or (WP_005780330.1 or HMPREF1203_RS15830)

16. L-histidinal:NAD+ oxidoreductase
   H2O + L-Histidinal + NAD+ => 2 H+ + L-histidine + NADH  (cytosol)
   Genes: (WP_005780330.1 or HMPREF1203_RS15830) or (WP_005780330.1 or HMPREF1203_RS15830)

17. Imidazole Acetaldeyde Dehydrogenase, EC 1.2.1.3
   H2O + imidazole-4-acetaldehyde + NAD+ => 2 H+ + imidazol-4-ylacetate + NADH  (cytosol)
   Genes: HMPREF1203_RS02670

18. iad[c] amidohydrolase, EC 3.5.1.4
   H2O + Indole-3-acetamide => indole-3-acetate + Ammonium  (cytosol)
   Genes: HMPREF1203_RS16185